One subsystem of AGORA2 Helicobacter pylori NQ4060, a genome-scale metabolic model of Helicobacter pylori NQ4060, version 2.01: 35 reactions and 26 genes.
Reactions are grouped by the subsystem they have in other AGORA2 strains.

1. R07384
   CMP + 2 proton + Plasmenylethanolamine ⇌ 1-Alkenyl-2-acylglycerol + CDP-ethanolamine(1-)  (cytoplasm)
   Genes: HPNQ4060_RS07865 or WP_000967168.1

2. Ethanolamine ammonia-lyase, EC 4.3.1.7
   Ethanolamine → Acetaldehyde + Ammonium  (cytoplasm)
   Genes: WP_000893803.1 or HPNQ4060_RS00825

3. glucosamine-1-phosphate N-acetyltransferase, EC 2.3.1.157
   Acetyl-CoA + D-Glucosamine 1-phosphate → N-Acetyl-D-glucosamine 1-phosphate + Coenzyme A + proton  (cytoplasm)
   Genes: 981218.3.117_5_4.peg

4. glutamine synthetase (uaaAgld), EC 6.3.1.2
   ATP + Ammonium + Undecaprenyl-diphospho-N-acetylmuramoyl-(N-acetylglucosamine)-L-alanyl-D-glutamyl-L-lysyl-D-alanyl-D-alanine → ADP + proton + hydrogenphosphate + Undecaprenyl-diphospho-N-acetylmuramoyl-(N-acetylglucosamine)-L-alanyl-D-glutaminyl-L-lysyl-D-alanyl-D-alanine  (cytoplasm)
   Genes: HPNQ4060_RS07775

5. Hexadecanoyl(palmitoyl)-glycerol-3-phosphate O-acyltransferase
   Glycerol 3-phosphate + fa6coa,Iso-C16:0 CoA Isohexadecanoyl-CoA ⇌ 1-hexadecanoyl-sn-glycerol 3-phosphate + Coenzyme A  (cytoplasm)
   Genes: WP_001874782.1 or (HPNQ4060_RS05480 and HPNQ4060_RS04830)

6. phosphoglucosamine mutase, EC 5.4.2.10
   D-Glucosamine 1-phosphate ⇌ D-Glucosamine 6-phosphate  (cytoplasm)
   Genes: 981218.3.1263_3.peg or 981218.3.513_3.peg

7. Stearoyl-glycerol-3-phosphate O-acyltransferase
   Glycerol 3-phosphate + Stearoyl-CoA (n-C18:0CoA) → 1-octadecanoyl-sn-glycerol 3-phosphate + Coenzyme A  (cytoplasm)
   Genes: WP_001874782.1 or (HPNQ4060_RS04830 and HPNQ4060_RS05480)

8. Tetradecanoyl-CoA(myristoyl)-glycerol-3-phosphate O-acyltransferase
   Glycerol 3-phosphate + Tetradecanoyl-CoA (n-C14:0CoA) ⇌ 1-tetradecanoyl-sn-glycerol 3-phosphate + Coenzyme A  (cytoplasm)
   Genes: WP_001874782.1 or (HPNQ4060_RS05480 and HPNQ4060_RS04830)

9. DTDP-4-Dehydrorhamnose 3, 5-Epimerase, EC 5.1.3.13
   dTDP-4-dehydro-6-deoxy-alpha-D-glucose(2-) → dTDP-4-dehydro-6-deoxy-L-mannose(2-)  (cytoplasm)

10. myristoyl-lipoteichoic acid synthesis (n=24), linked, N-acetylglucosamine substituted, EC 2.7.8.-
   Myristoyllipoteichoic acid (n=24), linked, unsubstituted + 24 UDP-N-acetyl-alpha-D-glucosamine(2-) ⇌ 24 proton + Myristoyllipoteichoic acid (n=24), linked, N-acetyl-D-glucosamine + 24 UDP  (cytoplasm)
   Genes: HPNQ4060_RS06830

11. palmitoyl-lipoteichoic acid synthesis (n=24), linked, N-acetylglucosamine substituted, EC 2.7.8.-
   Palmitoyllipoteichoic acid (n=24), linked, unsubstituted + 24 UDP-N-acetyl-alpha-D-glucosamine(2-) ⇌ 24 proton + Palmitoyllipoteichoic acid (n=24), linked, N-acetyl-D-glucosamine + 24 UDP  (cytoplasm)
   Genes: HPNQ4060_RS06830

12. stearoyl-lipoteichoic acid synthesis (n=24), linked, N-acetylglucosamine substituted, EC 2.7.8.-
   Stearoyllipoteichoic acid (n=24), linked, unsubstituted + 24 UDP-N-acetyl-alpha-D-glucosamine(2-) ⇌ 24 proton + Stearoyllipoteichoic acid (n=24), linked, N-acetyl-D-glucosamine + 24 UDP  (cytoplasm)
   Genes: HPNQ4060_RS06830

13. anteisopentadecanoyl-lipoteichoic acid synthesis (n=24), linked, N-acetylglucosamine substituted, EC 2.7.8.-
   Anteisopentadecanoyllipoteichoic acid (n=24), linked, unsubstituted + 24 UDP-N-acetyl-alpha-D-glucosamine(2-) ⇌ Anteisopentadecanoyllipoteichoic acid (n=24), linked, N-acetyl-D-glucosamine + 24 proton + 24 UDP  (cytoplasm)
   Genes: HPNQ4060_RS06830

14. anteisoheptadecanoyl-lipoteichoic acid synthesis (n=24), linked, N-acetylglucosamine substituted, EC 2.7.8.-
   Anteisoheptadecanoyllipoteichoic acid (n=24), linked, unsubstituted + 24 UDP-N-acetyl-alpha-D-glucosamine(2-) ⇌ Anteisoheptadecanoyllipoteichoic acid (n=24), linked, N-acetyl-D-glucosamine + 24 proton + 24 UDP  (cytoplasm)
   Genes: HPNQ4060_RS06830

15. isotetradecanoyl-lipoteichoic acid synthesis (n=24), linked, N-acetylglucosamine substituted, EC 2.7.8.-
   Isotetradecanoyllipoteichoic acid (n=24), linked, unsubstituted + 24 UDP-N-acetyl-alpha-D-glucosamine(2-) ⇌ 24 proton + Isotetradecanoyllipoteichoic acid (n=24), linked, N-acetyl-D-glucosamine + 24 UDP  (cytoplasm)
   Genes: HPNQ4060_RS06830

16. isopentadecanoyl-lipoteichoic acid synthesis (n=24), linked, N-acetylglucosamine substituted, EC 2.7.8.-
   Isopentadecanoyllipoteichoic acid (n=24), linked, unsubstituted + 24 UDP-N-acetyl-alpha-D-glucosamine(2-) ⇌ 24 proton + Isopentadecanoyllipoteichoic acid (n=24), linked, N-acetyl-D-glucosamine + 24 UDP  (cytoplasm)
   Genes: HPNQ4060_RS06830

17. isohexadecanoyl-lipoteichoic acid synthesis (n=24), linked, N-acetylglucosamine substituted, EC 2.7.8.-
   Isohexadecanoyllipoteichoic acid (n=24), linked, unsubstituted + 24 UDP-N-acetyl-alpha-D-glucosamine(2-) ⇌ 24 proton + Isohexadecanoyllipoteichoic acid (n=24), linked, N-acetyl-D-glucosamine + 24 UDP  (cytoplasm)
   Genes: HPNQ4060_RS06830

18. isoheptadecanoyl-lipoteichoic acid synthesis (n=24), linked, N-acetylglucosamine substituted, EC 2.7.8.-
   Isoheptadecanoyllipoteichoic acid (n=24), linked, unsubstituted + 24 UDP-N-acetyl-alpha-D-glucosamine(2-) ⇌ 24 proton + Isoheptadecanoyllipoteichoic acid (n=24), linked, N-acetyl-D-glucosamine + 24 UDP  (cytoplasm)
   Genes: HPNQ4060_RS06830

19. UDP-N-acetylenolpyruvoylglucosamine reductase, EC 1.1.1.158
   proton + Nicotinamide adenine dinucleotide phosphate - reduced + UDP-N-acetyl-3-O-(1-carboxyvinyl)-D-glucosamine → Nicotinamide adenine dinucleotide phosphate + UDP-N-acetylmuramate  (cytoplasm)
   Genes: WP_000890969.1 or HPNQ4060_RS00990

20. UDP-N-acetylmuramoyl-L-alanine synthetase, EC 6.3.2.8
   L-alanine + ATP + UDP-N-acetylmuramate → ADP + proton + hydrogenphosphate + UDP-N-acetylmuramoyl-L-alanine  (cytoplasm)
   Genes: HPNQ4060_RS07515 or WP_000897510.1

21. UDP-N-acetylmuramoyl-L-alanyl-D-glutamate synthetase, EC 6.3.2.9
   ATP + D-Glutamate + UDP-N-acetylmuramoyl-L-alanine → ADP + proton + hydrogenphosphate + UDP-N-acetylmuramoyl-L-alanyl-D-glutamate  (cytoplasm)
   Genes: WP_000703500.1 or HPNQ4060_RS07860

22. UDP-N-acetylmuramoyl-L-alanyl-D-glutamate:L-lysine ligase
   ATP + L-lysine + UDP-N-acetylmuramoyl-L-alanyl-D-glutamate ⇌ ADP + proton + hydrogenphosphate + UDP-N-acetylmuramoyl-L-alanyl-alpha-D-glutamyl-L-lysine  (cytoplasm)
   Genes: HPNQ4060_RS02325 or WP_000816621.1

23. UDP-N-acetylmuramoyl-L-alanyl-D-glutamyl-meso-2,6-diaminopimelate synthetase, EC 6.3.2.13
   meso-2,6-Diaminoheptanedioate + ATP + UDP-N-acetylmuramoyl-L-alanyl-D-glutamate → ADP + proton + hydrogenphosphate + UDP-N-acetylmuramoyl-L-alanyl-D-gamma-glutamyl-meso-2,6-diaminopimelate  (cytoplasm)
   Genes: HPNQ4060_RS05405

24. UDP-N-acetylmuramoyl-L-alanyl-D-glutamyl-meso-2,6-diaminopimeloyl-D-alanyl-D-alanine synthetase, EC 6.3.2.15
   D-Alanyl-D-alanine + ATP + UDP-N-acetylmuramoyl-L-alanyl-D-gamma-glutamyl-meso-2,6-diaminopimelate → ADP + proton + hydrogenphosphate + UDP-N-acetylmuramoyl-L-alanyl-D-glutamyl-meso-2,6-diaminopimeloyl-D-alanyl-D-alanine  (cytoplasm)

25. phospho-N-acetylmuramoyl-pentapeptide-transferase (meso-2,6-diaminopimelate), EC 2.7.8.13
   Undecaprenyl phosphate + UDP-N-acetylmuramoyl-L-alanyl-D-glutamyl-meso-2,6-diaminopimeloyl-D-alanyl-D-alanine → Undecaprenyl-diphospho-N-acetylmuramoyl-L-alanyl-D-glutamyl-meso-2,6-diaminopimeloyl-D-alanyl-D-alanine + UMP  (cytoplasm)
   Genes: WP_000967168.1 or HPNQ4060_RS07865

26. UDP-N-acetylglucosamine-N-acetylmuramyl-(pentapeptide)pyrophosphoryl-undecaprenol N-acetylglucosamine transferase, EC 2.4.1.227
   UDP-N-acetyl-alpha-D-glucosamine(2-) + Undecaprenyl-diphospho-N-acetylmuramoyl-L-alanyl-D-glutamyl-meso-2,6-diaminopimeloyl-D-alanyl-D-alanine → proton + Undecaprenyl-diphospho-N-acetylmuramoyl-(N-acetylglucosamine)-L-ala-D-glu-meso-2,6-diaminopimeloyl-D-ala-D-ala + UDP  (cytoplasm)
   Genes: WP_000666583.1 or HPNQ4060_RS03995

27. glutamine synthetase (uaagmda), EC 6.3.1.2
   ATP + Ammonium + Undecaprenyl-diphospho-N-acetylmuramoyl-(N-acetylglucosamine)-L-ala-D-glu-meso-2,6-diaminopimeloyl-D-ala-D-ala → ADP + proton + hydrogenphosphate + Undecaprenyl-diphospho-N-acetylmuramoyl-(N-acetylglucosamine)-L-alanyl-D-glutaminyl-meso-2,6-diaminopimeloyl-D-alanyl-D-alanine  (cytoplasm)
   Genes: HPNQ4060_RS07775

28. Peptidoglycan subunit synthesis
   Peptidoglycan polymer (n-1 subunits) + proton + Undecaprenyl-diphospho-N-acetylmuramoyl-(N-acetylglucosamine)-L-ala-D-glu-meso-2,6-diaminopimeloyl-D-ala-D-ala → Peptidoglycan polymer (n subunits) + Carbon dioxide + Undecaprenyl diphosphate  (cytoplasm)
   Genes: HPNQ4060_RS07645

29. undecaprenyl-diphosphatase, EC 3.6.1.27
   Water + Undecaprenyl diphosphate → proton + hydrogenphosphate + Undecaprenyl phosphate  (cytoplasm)

30. UDP-N-acetylglucosamine:undecaprenylphosphate N-acetylglucosamine -1-phosphate transferase, EC 2.7.8.33
   UDP-N-acetyl-alpha-D-glucosamine(2-) + Undecaprenyl phosphate → UMP + Undecaprenyl diphospho N-acetyl-glucosamine  (cytoplasm)
   Genes: HPNQ4060_RS06830

31. phospho-N-acetylmuramoyl-pentapeptide-transferase (gamma-glutamate), EC 2.7.8.13
   UDP-N-acetylmuramoyl-L-alanyl-gamma-D-glutamyl-L-lysyl-D-alanyl-D-alanine + Undecaprenyl phosphate → Undecaprenyl-diphospho-N-acetylmuramoyl-L-alanyl-gamma-D-glutamyl-L-lysyl-D-alanyl-D-alanine + UMP  (cytoplasm)
   Genes: WP_000967168.1 or HPNQ4060_RS07865

32. UDP-N-acetylglucosamine-N-acetylmuramyl-(pentapeptide)pyrophosphoryl-undecaprenol N-acetylglucosamine transferase, EC 2.4.1.227
   Undecaprenyl-diphospho-N-acetylmuramoyl-L-alanyl-gamma-D-glutamyl-L-lysyl-D-alanyl-D-alanine + UDP-N-acetyl-alpha-D-glucosamine(2-) → proton + Undecaprenyl-diphospho-N-acetylmuramoyl-(N-acetylglucosamine)-L-alanyl-gamma-D-glutamyl-L-lysyl-D-alanyl-D-alanine + UDP  (cytoplasm)
   Genes: WP_000666583.1 or HPNQ4060_RS03995

33. glutamine synthetase (uaaGgla), EC 6.3.1.2
   ATP + Ammonium + Undecaprenyl-diphospho-N-acetylmuramoyl-(N-acetylglucosamine)-L-alanyl-gamma-D-glutamyl-L-lysyl-D-alanyl-D-alanine → ADP + proton + hydrogenphosphate + Undecaprenyl-diphospho-N-acetylmuramoyl-(N-acetylglucosamine)-L-alanyl-D-isoglutaminyl-L-lysyl-D-alanyl-D-alanine  (cytoplasm)
   Genes: HPNQ4060_RS07775

34. Undecaprenyl diphosphate synthase, EC 2.5.1.31
   Farnesyl diphosphate + 8 Isopentenyl diphosphate → 8 Diphosphate + Undecaprenyl diphosphate  (cytoplasm)
   Genes: HPNQ4060_RS03750

35. URFGTT, EC 2.1.1.-
   2-Octaprenyl-6-methoxy-1,4-benzoquinone + S-Adenosyl-L-methionine → 2-Octaprenyl-3-methyl-6-methoxy-1,4-benzoquinone + S-Adenosyl-L-homocysteine + proton  (cytoplasm)
   Genes: 981218.3.1059_13.peg

Genes: HPNQ4060_RS06830, HPNQ4060_RS02325, WP_000816621.1, HPNQ4060_RS07865, WP_000967168.1, WP_000893803.1, HPNQ4060_RS00825, 981218.3.117_5_4.peg, HPNQ4060_RS07775, WP_001874782.1, HPNQ4060_RS05480, HPNQ4060_RS04830, HPNQ4060_RS07645, 981218.3.1263_3.peg, 981218.3.513_3.peg, HPNQ4060_RS05405, WP_000666583.1, HPNQ4060_RS03995, WP_000703500.1, HPNQ4060_RS07860, HPNQ4060_RS07515, WP_000897510.1, WP_000890969.1, HPNQ4060_RS00990, HPNQ4060_RS03750, 981218.3.1059_13.peg

Subsystem: Cell wall biosynthesis